ecModel (SysBioChalmers/EnzymeConstrained_humanModels): Glycosylphosphatidylinositol (GPI)-anchor biosynthesis
Organism: Homo sapiens
49 reactions and 24 genes.

- PI pool + UDP-N-acetylglucosamine -> pmet_HMR_8379 in the cytosol. (arm), encoded by (PIGQ and PIGH and PIGC and PIGA) or HERC3 or PYURF or PIGP.
- pmet_HMR_8379 [cytosol] + 0.00029869 prot_P37287 [extracellular] + 0.00029869 prot_Q14442 [extracellular] + 0.00029869 prot_Q92535 [extracellular] + 0.00029869 prot_Q9BRB3 [extracellular] -> H+ [cytosol] + N-acetyl-D-glucosaminylphosphatidylinositol [cytosol] + UDP [cytosol]. (No1), encoded by PIGQ and PIGH and PIGC and PIGA.
- H2O [cytosol] + N-acetyl-D-glucosaminylphosphatidylinositol [cytosol] + 1.6614e-07 prot_Q9Y2B2 [extracellular] -> 6-(alpha-D-glucosaminyl)-1-phosphatidyl-1D-myo-inositol [cytosol] + acetate [cytosol]. (No1), encoded by PIGL.
- pmet_HMR_8379 [cytosol] + 2.4155e-07 prot_Q15034 [extracellular] -> H+ [cytosol] + N-acetyl-D-glucosaminylphosphatidylinositol [cytosol] + UDP [cytosol]. (No2), encoded by HERC3.
- pmet_HMR_8379 [cytosol] + 0.00029869 prot_Q96I23 [extracellular] -> H+ [cytosol] + N-acetyl-D-glucosaminylphosphatidylinositol [cytosol] + UDP [cytosol]. (No3), encoded by PYURF.
- pmet_HMR_8379 [cytosol] + 0.00029869 prot_P57054 [extracellular] -> H+ [cytosol] + N-acetyl-D-glucosaminylphosphatidylinositol [cytosol] + UDP [cytosol]. (No4), encoded by PIGP.
- PI pool + UDP-N-acetylglucosamine -> pmet_HMR_7185 in the endoplasmic reticulum. (arm), encoded by (PIGQ and PIGH and PIGC and PIGA) or HERC3 or PYURF or PIGP.
- 0.00029869 prot_P37287 [extracellular] + 0.00029869 prot_Q14442 [extracellular] + 0.00029869 prot_Q92535 [extracellular] + 0.00029869 prot_Q9BRB3 [extracellular] + pmet_HMR_7185 [endoplasmic reticulum] -> H+ [endoplasmic reticulum] + N-acetyl-D-glucosaminylphosphatidylinositol [endoplasmic reticulum] + UDP [endoplasmic reticulum]. (No1), encoded by PIGQ and PIGH and PIGC and PIGA.
- H2O [endoplasmic reticulum] + N-acetyl-D-glucosaminylphosphatidylinositol [endoplasmic reticulum] + 1.6614e-07 prot_Q9Y2B2 [extracellular] -> 6-(alpha-D-glucosaminyl)-1-phosphatidyl-1D-myo-inositol [endoplasmic reticulum] + acetate [endoplasmic reticulum]. (No1), encoded by PIGL.
- 6-(alpha-D-glucosaminyl)-1-phosphatidyl-1D-myo-inositol + palmitoyl-CoA -> CoA + glucosaminyl-acylphosphatidylinositol in the endoplasmic reticulum. HMR_7187 (EC 2.3.-.-), encoded by PIGW.
- dolichyl-phosphate-D-mannose [endoplasmic reticulum] + glucosaminyl-acylphosphatidylinositol [endoplasmic reticulum] + 5.0875e-08 prot_Q9H3S5 [extracellular] + 5.0875e-08 prot_Q8TBF5 [extracellular] -> dolichyl-phosphate [endoplasmic reticulum] + mgacpail heparan sulfate [endoplasmic reticulum]. (No1), encoded by PIGM and PIGX.
- dolichyl-phosphate-D-mannose [endoplasmic reticulum] + mgacpail heparan sulfate [endoplasmic reticulum] + 5.0875e-08 prot_Q9NUD9 [extracellular] -> dolichyl-phosphate [endoplasmic reticulum] + m2gacpail heparan sulfate [endoplasmic reticulum]. (No1), encoded by PIGV.
- dolichyl-phosphate-D-mannose [endoplasmic reticulum] + m2gacpail heparan sulfate [endoplasmic reticulum] + 5.0875e-08 prot_Q92521 [extracellular] -> dolichyl-phosphate [endoplasmic reticulum] + m3gacpail heparan sulfate [endoplasmic reticulum]. (No1), encoded by PIGB.
- m3gacpail heparan sulfate + PE-LD pool -> pmet_HMR_8393 in the endoplasmic reticulum. (arm), encoded by PIGF or PIGO or PIGG.
- pmet_HMR_8393 [endoplasmic reticulum] + 2.8935e-08 prot_Q07326 [extracellular] -> 1,2-diacylglycerol-LD-PE pool [endoplasmic reticulum] + em3gacpail heparan sulfate [endoplasmic reticulum]. (No1), encoded by PIGF.
- em3gacpail heparan sulfate + PE-LD pool -> pmet_HMR_8395 in the endoplasmic reticulum. (arm), encoded by PIGF or PIGG.
- 2.8935e-08 prot_Q07326 [extracellular] + pmet_HMR_8395 [endoplasmic reticulum] -> 1,2-diacylglycerol-LD-PE pool [endoplasmic reticulum] + emem2gacpail heparan sulfate [endoplasmic reticulum]. (No1), encoded by PIGF.
- emem2gacpail heparan sulfate [endoplasmic reticulum] + PE-LD pool [endoplasmic reticulum] + 2.8935e-08 prot_O95427 [extracellular] -> 1,2-diacylglycerol-LD-PE pool [endoplasmic reticulum] + gpi heparan sulfate [endoplasmic reticulum]. (No1), encoded by PIGN.
- glycophosphatidylinositol-(GPI)-anchored-protein-precursor [endoplasmic reticulum] + gpi heparan sulfate [endoplasmic reticulum] + 7.0146e-10 prot_O43292 [extracellular] + 7.0146e-10 prot_Q92643 [extracellular] + 7.0146e-10 prot_Q969N2 [extracellular] + 7.0146e-10 prot_Q96S52 [extracellular] + 7.0146e-10 prot_Q9H490 [extracellular] -> gpi [endoplasmic reticulum] + gpi [endoplasmic reticulum]. (No1), encoded by PIGS and PIGU and PIGT and PIGK and GPAA1.
- gpi [endoplasmic reticulum] + H2O [endoplasmic reticulum] + 2.2011e-08 prot_Q75T13 [extracellular] -> dgpi [endoplasmic reticulum] + H+ [endoplasmic reticulum] + palmitate [endoplasmic reticulum]. (No1), encoded by PGAP1.
- 2.8935e-08 prot_Q5H8A4 [extracellular] + pmet_HMR_8395 [endoplasmic reticulum] -> 1,2-diacylglycerol-LD-PE pool [endoplasmic reticulum] + emem2gacpail heparan sulfate [endoplasmic reticulum]. (No2), encoded by PIGG.
- em3gacpail heparan sulfate [endoplasmic reticulum] + PE-LD pool [endoplasmic reticulum] + 2.8935e-08 prot_O95427 [extracellular] -> 1,2-diacylglycerol-LD-PE pool [endoplasmic reticulum] + em2emgacpail heparan sulfate [endoplasmic reticulum]. (No1), encoded by PIGN.
- dolichyl-phosphate-D-mannose [endoplasmic reticulum] + em2emgacpail heparan sulfate [endoplasmic reticulum] + 5.0875e-08 prot_Q86VD9 [extracellular] -> dolichyl-phosphate [endoplasmic reticulum] + mem2emgacpail heparan sulfate [endoplasmic reticulum]. (No1), encoded by PIGZ.
- glycophosphatidylinositol-(GPI)-anchored-protein-precursor [endoplasmic reticulum] + mem2emgacpail heparan sulfate [endoplasmic reticulum] + 7.0146e-10 prot_O43292 [extracellular] + 7.0146e-10 prot_Q92643 [extracellular] + 7.0146e-10 prot_Q969N2 [extracellular] + 7.0146e-10 prot_Q96S52 [extracellular] + 7.0146e-10 prot_Q9H490 [extracellular] -> gpi [endoplasmic reticulum] + mem2emgacpail [endoplasmic reticulum]. (No1), encoded by PIGS and PIGU and PIGT and PIGK and GPAA1.
- em2emgacpail heparan sulfate + PE-LD pool -> pmet_HMR_8398 in the endoplasmic reticulum. (arm), encoded by PIGF or PIGG.
- 2.8935e-08 prot_Q07326 [extracellular] + pmet_HMR_8398 [endoplasmic reticulum] -> 1,2-diacylglycerol-LD-PE pool [endoplasmic reticulum] + gpi heparan sulfate [endoplasmic reticulum]. (No1), encoded by PIGF.
- 2.8935e-08 prot_Q5H8A4 [extracellular] + pmet_HMR_8398 [endoplasmic reticulum] -> 1,2-diacylglycerol-LD-PE pool [endoplasmic reticulum] + gpi heparan sulfate [endoplasmic reticulum]. (No2), encoded by PIGG.
- em2emgacpail heparan sulfate [endoplasmic reticulum] + glycophosphatidylinositol-(GPI)-anchored-protein-precursor [endoplasmic reticulum] + 7.0146e-10 prot_O43292 [extracellular] + 7.0146e-10 prot_Q92643 [extracellular] + 7.0146e-10 prot_Q969N2 [extracellular] + 7.0146e-10 prot_Q96S52 [extracellular] + 7.0146e-10 prot_Q9H490 [extracellular] -> em2emgacpail [endoplasmic reticulum] + gpi [endoplasmic reticulum]. (No1), encoded by PIGS and PIGU and PIGT and PIGK and GPAA1.
- em2emgacpail [endoplasmic reticulum] + H2O [endoplasmic reticulum] + 2.2011e-08 prot_Q75T13 [extracellular] -> dem2emgacpail [endoplasmic reticulum] + H+ [endoplasmic reticulum] + palmitate [endoplasmic reticulum]. (No1), encoded by PGAP1.
- pmet_HMR_8393 [endoplasmic reticulum] + 2.8935e-08 prot_Q8TEQ8 [extracellular] -> 1,2-diacylglycerol-LD-PE pool [endoplasmic reticulum] + em3gacpail heparan sulfate [endoplasmic reticulum]. (No2), encoded by PIGO.
- pmet_HMR_8393 [endoplasmic reticulum] + 2.8935e-08 prot_Q5H8A4 [extracellular] -> 1,2-diacylglycerol-LD-PE pool [endoplasmic reticulum] + em3gacpail heparan sulfate [endoplasmic reticulum]. (No3), encoded by PIGG.
- m3gacpail heparan sulfate [endoplasmic reticulum] + PE-LD pool [endoplasmic reticulum] + 2.8935e-08 prot_O95427 [extracellular] -> 1,2-diacylglycerol-LD-PE pool [endoplasmic reticulum] + m2emgacpail heparan sulfate [endoplasmic reticulum]. (No1), encoded by PIGN.
- dolichyl-phosphate-D-mannose [endoplasmic reticulum] + m2emgacpail heparan sulfate [endoplasmic reticulum] + 5.0875e-08 prot_Q86VD9 [extracellular] -> dolichyl-phosphate [endoplasmic reticulum] + m3emgacpail heparan sulfate [endoplasmic reticulum]. (No1), encoded by PIGZ.
- m3emgacpail heparan sulfate + PE-LD pool -> pmet_HMR_8401 in the endoplasmic reticulum. (arm), encoded by PIGF or PIGO or PIGG.
- 2.8935e-08 prot_Q07326 [extracellular] + pmet_HMR_8401 [endoplasmic reticulum] -> 1,2-diacylglycerol-LD-PE pool [endoplasmic reticulum] + mem2emgacpail heparan sulfate [endoplasmic reticulum]. (No1), encoded by PIGF.
- 2.8935e-08 prot_Q8TEQ8 [extracellular] + pmet_HMR_8401 [endoplasmic reticulum] -> 1,2-diacylglycerol-LD-PE pool [endoplasmic reticulum] + mem2emgacpail heparan sulfate [endoplasmic reticulum]. (No2), encoded by PIGO.
- 2.8935e-08 prot_Q5H8A4 [extracellular] + pmet_HMR_8401 [endoplasmic reticulum] -> 1,2-diacylglycerol-LD-PE pool [endoplasmic reticulum] + mem2emgacpail heparan sulfate [endoplasmic reticulum]. (No3), encoded by PIGG.
- m2emgacpail heparan sulfate + PE-LD pool -> pmet_HMR_8396 in the endoplasmic reticulum. (arm), encoded by PIGF or PIGO or PIGG.
- 2.8935e-08 prot_Q07326 [extracellular] + pmet_HMR_8396 [endoplasmic reticulum] -> 1,2-diacylglycerol-LD-PE pool [endoplasmic reticulum] + em2emgacpail heparan sulfate [endoplasmic reticulum]. (No1), encoded by PIGF.
- 2.8935e-08 prot_Q8TEQ8 [extracellular] + pmet_HMR_8396 [endoplasmic reticulum] -> 1,2-diacylglycerol-LD-PE pool [endoplasmic reticulum] + em2emgacpail heparan sulfate [endoplasmic reticulum]. (No2), encoded by PIGO.
- 2.8935e-08 prot_Q5H8A4 [extracellular] + pmet_HMR_8396 [endoplasmic reticulum] -> 1,2-diacylglycerol-LD-PE pool [endoplasmic reticulum] + em2emgacpail heparan sulfate [endoplasmic reticulum]. (No3), encoded by PIGG.
- glycophosphatidylinositol-(GPI)-anchored-protein-precursor [endoplasmic reticulum] + m3gacpail heparan sulfate [endoplasmic reticulum] + 7.0146e-10 prot_O43292 [extracellular] + 7.0146e-10 prot_Q92643 [extracellular] + 7.0146e-10 prot_Q969N2 [extracellular] + 7.0146e-10 prot_Q96S52 [extracellular] + 7.0146e-10 prot_Q9H490 [extracellular] -> gpi [endoplasmic reticulum] + m3gacpail [endoplasmic reticulum]. (No1), encoded by PIGS and PIGU and PIGT and PIGK and GPAA1.
- m2gacpail heparan sulfate [endoplasmic reticulum] + PE-LD pool [endoplasmic reticulum] + 2.8935e-08 prot_O95427 [extracellular] -> 1,2-diacylglycerol-LD-PE pool [endoplasmic reticulum] + memgacpail heparan sulfate [endoplasmic reticulum]. (No1), encoded by PIGN.
- dolichyl-phosphate-D-mannose [endoplasmic reticulum] + memgacpail heparan sulfate [endoplasmic reticulum] + 5.0875e-08 prot_Q92521 [extracellular] -> dolichyl-phosphate [endoplasmic reticulum] + m2emgacpail heparan sulfate [endoplasmic reticulum]. (No1), encoded by PIGB.
- mgacpail heparan sulfate [endoplasmic reticulum] + PE-LD pool [endoplasmic reticulum] + 2.8935e-08 prot_O95427 [extracellular] -> 1,2-diacylglycerol-LD-PE pool [endoplasmic reticulum] + emgacpail heparan sulfate [endoplasmic reticulum]. (No1), encoded by PIGN.
- dolichyl-phosphate-D-mannose [endoplasmic reticulum] + emgacpail heparan sulfate [endoplasmic reticulum] + 5.0875e-08 prot_Q9NUD9 [extracellular] -> dolichyl-phosphate [endoplasmic reticulum] + memgacpail heparan sulfate [endoplasmic reticulum]. (No1), encoded by PIGV.
- 2.4155e-07 prot_Q15034 [extracellular] + pmet_HMR_7185 [endoplasmic reticulum] -> H+ [endoplasmic reticulum] + N-acetyl-D-glucosaminylphosphatidylinositol [endoplasmic reticulum] + UDP [endoplasmic reticulum]. (No2), encoded by HERC3.
- 0.00029869 prot_Q96I23 [extracellular] + pmet_HMR_7185 [endoplasmic reticulum] -> H+ [endoplasmic reticulum] + N-acetyl-D-glucosaminylphosphatidylinositol [endoplasmic reticulum] + UDP [endoplasmic reticulum]. (No3), encoded by PYURF.
- 0.00029869 prot_P57054 [extracellular] + pmet_HMR_7185 [endoplasmic reticulum] -> H+ [endoplasmic reticulum] + N-acetyl-D-glucosaminylphosphatidylinositol [endoplasmic reticulum] + UDP [endoplasmic reticulum]. (No4), encoded by PIGP.

Genes: PIGW, PIGQ, PIGH, PIGC, PIGA, HERC3, PYURF, PIGP, PIGL, PIGM, PIGX, PIGV, PIGB, PIGZ, PIGN, PIGF, PIGO, PIGG, PIGS, PIGU, PIGT, PIGK, GPAA1, PGAP1